Gut microbiome atlas model msp_0896: Nitrogen metabolism
Organism: Candidatus Methanomassiliicoccus intestinalis (metagenomic species pangenome msp_0896)
6 reactions.
The model file names no subsystems; reactions are grouped by the subsystem or pathway that their identifiers have in BiGG, VMH, KEGG or MetaCyc, so a group may be only a fragment of its pathway.

1. Ammonia:(acceptor) oxidoreductase, EC 1.7.1.10, 1.7.99.1
   NADH + 2 H+ + Hydroxylamine → H2O + NAD + NH3  (cytosol)

2. ATP:carbamate phosphotransferase, EC 2.7.2.2
   ADP + Carbamoylphosphate → ATP + H+ + Carbamate  (cytosol)

3. reduced ferredoxin:dinitrogen oxidoreductase (ATP-hydrolysing), EC 1.18.6.1
   16 H2O + 16 ATP + N2 + 8 Reducedferredoxin ⇌ 16 ADP + 16 Phosphate + 2 NH3 + 6 H+ + 8 Oxidizedferredoxin + H2  (cytosol)

4. ammonium-hydroxide:NADP+ oxidoreductase, EC 1.7.1.4
   H2O + 3 NAD + NH4OH → 3 NADH + 3 H+ + Nitrite  (cytosol)

5. Ammonia:ferredoxin oxidoreductase, EC 1.7.7.1
   8 H+ + Nitrite + 6 Reducedferredoxin → 2 H2O + NH3 + 6 Oxidizedferredoxin  (cytosol)

6. ethylnitronate:oxygen 2-oxidoreductase (nitrite-forming), EC 1.13.12.16
   O2 + FMNH2 + Ethylnitronate → H2O + FMN + Acetaldehyde + Nitrite  (cytosol)